A KEGG organism pathway
Organism: Lactococcus lactis AI06 (Prokaryotes > Bacteria > Bacilli > Lactococcus)
Derived from the reference map by orthology, which does not show that the pathway is active here.

Reactions
* Acetyl-CoA => Acetoacetyl-CoA. 2 Acetyl-CoA <=> CoA + Acetoacetyl-CoA (R00238, EC 2.3.1.9). Catalysed by acetyl-CoA C-acetyltransferase: thiL (LG36_1521), fadA (LG36_1738).
* Glycine => L-Serine. 5,10-Methylenetetrahydrofolate + Glycine + H2O <=> Tetrahydrofolate + L-Serine (R00945, EC 2.1.2.1). Catalysed by glycine hydroxymethyltransferase: glyA (LG36_0565).
* Glycine => Ammonia. Glycine + Tetrahydrofolate + NAD+ <=> 5,10-Methylenetetrahydrofolate + Ammonia + CO2 + NADH + H+ (R01221, EC 1.4.1.27). Catalysed by dihydrolipoyl dehydrogenase: pdhD (LG36_0036).
* Acetyl-CoA + Oxaloacetate <=> Citrate. Citrate + CoA <=> Acetyl-CoA + H2O + Oxaloacetate (R00351, EC 2.3.3.1, 2.3.3.5). Catalysed by citrate synthase: gltA (LG36_0615).
* Citrate <=> cis-Aconitate. Citrate <=> cis-Aconitate + H2O (R01325, EC 4.2.1.3). Catalysed by aconitate hydratase: citB (LG36_0616).
* cis-Aconitate <=> Isocitrate. Isocitrate <=> cis-Aconitate + H2O (R01900, EC 4.2.1.3). Catalysed by aconitate hydratase: citB.
* L-Glutamate => L-Glutamine. ATP + L-Glutamate + Ammonia <=> ADP + Orthophosphate + L-Glutamine (R00253, EC 6.3.1.2). Catalysed by glutamine synthetase: glnA (LG36_2136).
* D-Glycerate => 2-Phospho-D-glycerate. D-Glycerate + ATP <=> 2-Phospho-D-glycerate + ADP (R08572, EC 2.7.1.165). Catalysed by glycerate 2-kinase: yihF (LG36_1482).
* 4-Hydroxy-2-oxoglutarate <=> Pyruvate + Glyoxylate (R00470, EC 4.1.3.42). Catalysed by 2-dehydro-3-deoxyphosphogluconate aldolase / (4S)-4-hydroxy-2-oxoglutarate aldolase: kdgA (LG36_1578).

The pathway described above: Glyoxylate and dicarboxylate metabolism - Lactococcus lactis AI06
KEGG pathway llj00630
Class: Metabolism > Carbohydrate metabolism
